One subsystem of AGORA2 Staphylococcus aureus M0330, a genome-scale metabolic model of Staphylococcus aureus M0330, version 2.01: 19 reactions and 20 genes.

reaction | equation | compartment | EC | gene rule | PMID
Methyltransferase | 5 Methyltetrahydropteroyltri L glutamate + S-Adenosyl-L-homocysteine + proton ⇌ S-Adenosyl-L-methionine + Tetrahydropteroyltri L glutamate | cytosol | 2.1.1.- | SYM_RS08945 | -
S-adenosylhomocysteine nucleosidase reversible | S-Adenosyl-L-homocysteine + Water ⇌ Adenine + S-Ribosyl-L-homocysteine | cytosol | 3.2.2.9 | SYM_RS14920 and SYM_RS14920 | -
S-ribosylhomocysteine cleavage enzyme | S-Ribosyl-L-homocysteine → 4,5-dihydroxy-2,3-pentanedione + L-homocysteine | cytosol | 4.4.1.21 | SYM_RS04420 | -
Cystathionine Beta-Synthase | L-homocysteine + L-serine → L-cystathionine + Water | cytosol | 4.2.1.22 | 1157023.3.1071_8.peg or 1157023.3.1128_5.peg | -
Cystathionine G-Lyase | L-cystathionine + Water → 2-Oxobutanoate + L-cysteine + Ammonium | cytosol | 4.4.1.1 | SYM_RS09325 | -
O-succinylhomoserine lyase (elimination), reversible | Water + O-Succinyl-L-homoserine ⇌ 2-Oxobutanoate + proton + Ammonium + Succinate | cytosol | 4.2.99.9 | SYM_RS08960 | -
O-succinylhomoserine lyase reversible | L-cysteine + O-Succinyl-L-homoserine ⇌ L-cystathionine + proton + Succinate | cytosol | 4.2.99.9 | SYM_RS08960 | -
cystathionine b-lyase | L-cystathionine + Water → L-homocysteine + Ammonium + Pyruvate | cytosol | 4.4.1.8 | SYM_RS08955 | -
Methionine Synthase | 5-Methyltetrahydrofolate + L-homocysteine → proton + L-methionine + 5,6,7,8-Tetrahydrofolate | cytosol | 2.1.1.13 | - | -
Methionine Adenosyltransferase | ATP + Water + L-methionine → S-Adenosyl-L-methionine + hydrogenphosphate + Diphosphate | cytosol | 2.5.1.6 | SYM_RS15835 | -
L-methionine-S-oxide reductase, reversible | L-Methionine Sulfoxide + Reduced thioredoxin ⇌ Water + L-methionine + Oxidized thioredoxin | cytosol | 1.8.4.13, 1.8.4.14 | SYM_RS07015 or SYM_RS14075 | -
cysteine synthase (Thiosulfate) | O-Acetyl-L-serine + Reduced thioredoxin + thiosulfate(2-) ⇌ Acetate + L-cysteine + proton + Sulfite + Oxidized thioredoxin | cytosol | 2.5.1.47 | SYM_RS09605 or SYM_RS07775 | -
Cysteine Desulfhydrase | L-cysteine + Water → Hydrogen sulfide + Ammonium + Pyruvate | cytosol | 4.4.1.1 | SYM_RS09325 or SYM_RS08955 | -
cysteine synthase | O-Acetyl-L-serine + Hydrogen sulfide → Acetate + L-cysteine + proton | cytosol | 2.5.1.47 | 1157023.3.1071_8.peg or 1157023.3.1128_5.peg | -
O-Acetyl-L-homoserine succinate-lyase (adding cysteine) | O-Acetyl-L-homoserine + L-cysteine → Acetate + L-cystathionine + proton | cytosol | 2.5.1.48 | 1157023.3.997.peg | -
5 methyltetrahydropteroyltriglutamate homocysteine S methyltransferase | 5 Methyltetrahydropteroyltri L glutamate + L-homocysteine → L-methionine + Tetrahydropteroyltri L glutamate | cytosol | 2.1.1.14 | 1157023.3.994_18.peg | -
homoserine O-trans-acetylase | Acetyl-CoA + L-homoserine ⇌ O-Acetyl-L-homoserine + Coenzyme A | cytosol | 2.3.1.31 | 1157023.3.667.peg | -
Serine acetyltransferase (EC 2.3.1.30) | Acetyl-CoA + L-serine → O-Acetyl-L-serine + Coenzyme A | cytosol | 2.3.1.30 | 1157023.3.1148_1.peg or 1157023.3.1987_3.peg | -
L-Serine Ammonia-Lyase Ec:4.3.1.17 | L-serine → Ammonium + Pyruvate | cytosol | 4.3.1.17 | SYM_RS06370 and SYM_RS06375 | -

Subsystem: Methionine and cysteine metabolism